One subsystem of EMBL GEMs Dialister invisus DSM 15470, a genome-scale metabolic model of Dialister invisus DSM 15470: 118 reactions and 9 genes.
The model file names no subsystems; reactions are grouped by the subsystem or pathway that their identifiers have in BiGG, VMH, KEGG or MetaCyc, so a group may be only a fragment of its pathway.

1. 2-acyl-glycerophospho-glycerol acyltransferase (n-C12:0)
   2-Acyl-sn-glycero-3-phosphoglycerol (n-C12:0) + ATP + Dodecanoate (n-C12:0) => AMP + Phosphatidylglycerol (didodecanoyl, n-C12:0) + Diphosphate  (cytosol)

2. 2-acyl-glycerophospho-glycerol acyltransferase (n-C14:0)
   2-Acyl-sn-glycero-3-phosphoglycerol (n-C14:0) + ATP + Tetradecanoate (n-C14:0) => AMP + Phosphatidylglycerol (ditetradecanoyl, n-C14:0) + Diphosphate  (cytosol)

3. 2-acyl-glycerophospho-glycerol acyltransferase (n-C16:0)
   2-Acyl-sn-glycero-3-phosphoglycerol (n-C16:0) + ATP + Hexadecanoate (n-C16:0) => AMP + Phosphatidylglycerol (dihexadecanoyl, n-C16:0) + Diphosphate  (cytosol)

4. 2-acyl-glycerophospho-glycerol acyltransferase (n-C18:0)
   2-Acyl-sn-glycero-3-phosphoglycerol (n-C18:0) + ATP + Octadecanoate (n-C18:0) => AMP + Phosphatidylglycerol (dioctadecanoyl, n-C18:0) + Diphosphate  (cytosol)

5. Acyl-(acyl carrier protein):phosphate acyltransferase (C12:0)
   Dodecanoyl-ACP (n-C12:0ACP) + H+ + Phosphate => Acyl carrier protein + Dodecanoly-phosphate (n-C12:0)  (cytosol)
   Genes: plsX [WP_007069713_1]

6. Acyl-phosphate:glycerol-3-phosphate acyltransferase (C12:0)
   Dodecanoly-phosphate (n-C12:0) + Glycerol 3-phosphate => 1-dodecanoyl-sn-glycerol 3-phosphate + H+ + Phosphate  (cytosol)
   Genes: plsY [WP_007069845_1]

7. 1-tetradecanoyl-sn-glycerol 3-phosphate O-acyltransferase (n-C12:0), EC 2.3.1.51
   1-dodecanoyl-sn-glycerol 3-phosphate + Dodecanoyl-ACP (n-C12:0ACP) => Acyl carrier protein + 1,2-didodecanoyl-sn-glycerol 3-phosphate  (cytosol)

8. CDP-diacylglycerol synthetase (n-C12:0), EC 2.7.7.41
   CTP + H+ + 1,2-didodecanoyl-sn-glycerol 3-phosphate => CDP-1,2-didodecanoylglycerol + Diphosphate  (cytosol)
   Genes: GCWU000321_RS02020 [WP_022027210_1]

9. Phosphatidylglycerol synthase (n-C12:0), EC 2.7.8.5
   CDP-1,2-didodecanoylglycerol + Glycerol 3-phosphate => CMP + H+ + Phosphatidylglycerophosphate (didodecanoyl, n-C12:0)  (cytosol)

10. Phosphatidylserine syntase (n-C12:0), EC 2.7.8.8
   CDP-1,2-didodecanoylglycerol + L-Serine => CMP + H+ + Phosphatidylserine (didodecanoyl, n-C12:0)  (cytosol)
   Genes: pssA [WP_007069590_1]

11. Phosphatidylserine decarboxylase (n-C12:0), EC 4.1.1.65
   H+ + Phosphatidylserine (didodecanoyl, n-C12:0) => CO2 + Phosphatidylethanolamine (didodecanoyl, n-C12:0)  (cytosol)
   Genes: GCWU000321_RS02875 [WP_007069591_1]

12. Acyl-(acyl carrier protein):phosphate acyltransferase (C14:0)
   H+ + Myristoyl-ACP (n-C14:0ACP) + Phosphate => Acyl carrier protein + Tetradecanoyl-phosphate (n-C14:0)  (cytosol)
   Genes: plsX [WP_007069713_1]

13. Acyl-phosphate:glycerol-3-phosphate acyltransferase (C14:0)
   Glycerol 3-phosphate + Tetradecanoyl-phosphate (n-C14:0) => 1-tetradecanoyl-sn-glycerol 3-phosphate + H+ + Phosphate  (cytosol)
   Genes: plsY [WP_007069845_1]

14. 1-tetradecanoyl-sn-glycerol 3-phosphate O-acyltransferase (n-C14:0), EC 2.3.1.51
   1-tetradecanoyl-sn-glycerol 3-phosphate + Myristoyl-ACP (n-C14:0ACP) => Acyl carrier protein + 1,2-ditetradecanoyl-sn-glycerol 3-phosphate  (cytosol)

15. CDP-diacylglycerol synthetase (n-C14:0), EC 2.7.7.41
   CTP + H+ + 1,2-ditetradecanoyl-sn-glycerol 3-phosphate => CDP-1,2-ditetradecanoylglycerol + Diphosphate  (cytosol)
   Genes: GCWU000321_RS02020 [WP_022027210_1]

16. Phosphatidylglycerol synthase (n-C14:0)
   CDP-1,2-ditetradecanoylglycerol + Glycerol 3-phosphate => CMP + H+ + Phosphatidylglycerophosphate (ditetradecanoyl, n-C14:0)  (cytosol)

17. Phosphatidylserine syntase (n-C14:0)
   CDP-1,2-ditetradecanoylglycerol + L-Serine => CMP + H+ + Phosphatidylserine (ditetradecanoyl, n-C14:0)  (cytosol)
   Genes: pssA [WP_007069590_1]

18. Phosphatidylserine decarboxylase (n-C14:0)
   H+ + Phosphatidylserine (ditetradecanoyl, n-C14:0) => CO2 + Phosphatidylethanolamine (ditetradecanoyl, n-C14:0)  (cytosol)
   Genes: GCWU000321_RS02875 [WP_007069591_1]

19. Acyl-(acyl carrier protein):phosphate acyltransferase (C14:1)
   H+ + Phosphate + Cis-tetradec-7-enoyl-[acyl-carrier protein] (n-C14:1) => Acyl carrier protein + Tetradecanoyl-phosphate (n-C14:1)  (cytosol)
   Genes: plsX [WP_007069713_1]

20. Acyl-phosphate:glycerol-3-phosphate acyltransferase (C14:1)
   Glycerol 3-phosphate + Tetradecanoyl-phosphate (n-C14:1) => 1-tetradec-7-enoyl-sn-glycerol 3-phosphate + H+ + Phosphate  (cytosol)
   Genes: plsY [WP_007069845_1]

21. 1-tetradec-7-enoyl-sn-glycerol 3-phosphate O-acyltransferase (n-C14:1), EC 2.3.1.51
   1-tetradec-7-enoyl-sn-glycerol 3-phosphate + Cis-tetradec-7-enoyl-[acyl-carrier protein] (n-C14:1) => Acyl carrier protein + 1,2-ditetradec-7-enoyl-sn-glycerol 3-phosphate  (cytosol)

22. CDP-diacylglycerol synthetase (n-C14:1), EC 2.7.7.41
   CTP + H+ + 1,2-ditetradec-7-enoyl-sn-glycerol 3-phosphate => CDP-1,2-ditetradec-7-enoylglycerol + Diphosphate  (cytosol)

23. Phosphatidylglycerol synthase (n-C14:1)
   CDP-1,2-ditetradec-7-enoylglycerol + Glycerol 3-phosphate => CMP + H+ + Phosphatidylglycerophosphate (ditetradec-7-enoyl, n-C14:1)  (cytosol)

24. Phosphatidylglycerol phosphate phosphatase (n-C14:1)
   H2O + Phosphatidylglycerophosphate (ditetradec-7-enoyl, n-C14:1) => Phosphatidylglycerol (ditetradec-7-enoyl, n-C14:1) + Phosphate  (cytosol)

25. Phosphatidylserine syntase (n-C14:1)
   CDP-1,2-ditetradec-7-enoylglycerol + L-Serine => CMP + H+ + Phosphatidylserine (ditetradec-7-enoyl, n-C14:1)  (cytosol)
   Genes: pssA [WP_007069590_1]

26. Phosphatidylserine decarboxylase (n-C14:1)
   H+ + Phosphatidylserine (ditetradec-7-enoyl, n-C14:1) => CO2 + Phosphatidylethanolamine (ditetradec-7-enoyl, n-C14:1)  (cytosol)
   Genes: GCWU000321_RS02875 [WP_007069591_1]

27. Acyl-(acyl carrier protein):phosphate acyltransferase (C16:0)
   H+ + Palmitoyl-ACP (n-C16:0ACP) + Phosphate => Acyl carrier protein + Hexadecanoyl-phosphate (n-C16:0)  (cytosol)
   Genes: plsX [WP_007069713_1]

28. Acyl-phosphate:glycerol-3-phosphate acyltransferase (C16:0)
   Glycerol 3-phosphate + Hexadecanoyl-phosphate (n-C16:0) => 1-hexadecanoyl-sn-glycerol 3-phosphate + H+ + Phosphate  (cytosol)
   Genes: plsY [WP_007069845_1]

29. 1-hexadecanoyl-sn-glycerol 3-phosphate O-acyltransferase (n-C16:0), EC 2.3.1.51
   1-hexadecanoyl-sn-glycerol 3-phosphate + Palmitoyl-ACP (n-C16:0ACP) => Acyl carrier protein + 1,2-dihexadecanoyl-sn-glycerol 3-phosphate  (cytosol)
   Genes: GCWU000321_RS03865 [WP_007069785_1]

30. CDP-diacylglycerol synthetase (n-C16:0), EC 2.7.7.41
   CTP + H+ + 1,2-dihexadecanoyl-sn-glycerol 3-phosphate => CDP-1,2-dihexadecanoylglycerol + Diphosphate  (cytosol)
   Genes: GCWU000321_RS02020 [WP_022027210_1]

31. Phosphatidylglycerol synthase (n-C16:0), EC 2.7.8.5
   CDP-1,2-dihexadecanoylglycerol + Glycerol 3-phosphate => CMP + H+ + Phosphatidylglycerophosphate (dihexadecanoyl, n-C16:0)  (cytosol)

32. Phosphatidylserine syntase (n-C16:0), EC 2.7.8.8
   CDP-1,2-dihexadecanoylglycerol + L-Serine => CMP + H+ + Phosphatidylserine (dihexadecanoyl, n-C16:0)  (cytosol)
   Genes: pssA [WP_007069590_1]

33. Phosphatidylserine decarboxylase (n-C16:0), EC 4.1.1.65
   H+ + Phosphatidylserine (dihexadecanoyl, n-C16:0) => CO2 + Phosphatidylethanolamine (dihexadecanoyl, n-C16:0)  (cytosol)
   Genes: GCWU000321_RS02875 [WP_007069591_1]

34. Acyl-(acyl carrier protein):phosphate acyltransferase (C16:1)
   H+ + Cis-hexadec-9-enoyl-[acyl-carrier protein] (n-C16:1) + Phosphate => Acyl carrier protein + Hexadecanoyl-phosphate (n-C16:1)  (cytosol)
   Genes: plsX [WP_007069713_1]

35. Acyl-phosphate:glycerol-3-phosphate acyltransferase (C16:1)
   Glycerol 3-phosphate + Hexadecanoyl-phosphate (n-C16:1) => 1-hexadec-9-enoyl-sn-glycerol 3-phosphate + H+ + Phosphate  (cytosol)
   Genes: plsY [WP_007069845_1]

36. 1-hexadec-7-enoyl-sn-glycerol 3-phosphate O-acyltransferase (n-C16:1), EC 2.3.1.51
   1-hexadec-9-enoyl-sn-glycerol 3-phosphate + Cis-hexadec-9-enoyl-[acyl-carrier protein] (n-C16:1) => Acyl carrier protein + 1,2-dihexadec-9-enoyl-sn-glycerol 3-phosphate  (cytosol)
   Genes: GCWU000321_RS03865 [WP_007069785_1]

37. CDP-diacylglycerol synthetase (n-C16:1), EC 2.7.7.41
   CTP + H+ + 1,2-dihexadec-9-enoyl-sn-glycerol 3-phosphate => CDP-1,2-dihexadec-9-enoylglycerol + Diphosphate  (cytosol)
   Genes: GCWU000321_RS02020 [WP_022027210_1]

38. Phosphatidylglycerol synthase (n-C16:1), EC 2.7.8.5
   CDP-1,2-dihexadec-9-enoylglycerol + Glycerol 3-phosphate => CMP + H+ + Phosphatidylglycerophosphate (dihexadec-9-enoyl, n-C16:1)  (cytosol)

39. Phosphatidylglycerol phosphate phosphatase (n-C16:1), EC 3.1.3.27
   H2O + Phosphatidylglycerophosphate (dihexadec-9-enoyl, n-C16:1) => Phosphatidylglycerol (dihexadec-9-enoyl, n-C16:1) + Phosphate  (cytosol)

40. Phosphatidylserine syntase (n-C16:1), EC 2.7.8.8
   CDP-1,2-dihexadec-9-enoylglycerol + L-Serine => CMP + H+ + Phosphatidylserine (dihexadec-9-enoyl, n-C16:1)  (cytosol)
   Genes: pssA [WP_007069590_1]

41. Phosphatidylserine decarboxylase (n-C16:1), EC 4.1.1.65
   H+ + Phosphatidylserine (dihexadec-9-enoyl, n-C16:1) => CO2 + Phosphatidylethanolamine (dihexadec-9enoyl, n-C16:1)  (cytosol)
   Genes: GCWU000321_RS02875 [WP_007069591_1]

42. Acyl-(acyl carrier protein):phosphate acyltransferase (C18:0)
   H+ + Octadecanoyl-ACP (n-C18:0ACP) + Phosphate => Acyl carrier protein + Octadecanoyl-phosphate (n-C18:0)  (cytosol)
   Genes: plsX [WP_007069713_1]

43. Acyl-phosphate:glycerol-3-phosphate acyltransferase (C18:0)
   Glycerol 3-phosphate + Octadecanoyl-phosphate (n-C18:0) => 1-octadecanoyl-sn-glycerol 3-phosphate + H+ + Phosphate  (cytosol)
   Genes: plsY [WP_007069845_1]

44. 1-octadecanoyl-sn-glycerol 3-phosphate O-acyltransferase (n-C18:0), EC 2.3.1.51
   1-octadecanoyl-sn-glycerol 3-phosphate + Octadecanoyl-ACP (n-C18:0ACP) => Acyl carrier protein + 1,2-dioctadecanoyl-sn-glycerol 3-phosphate  (cytosol)
   Genes: GCWU000321_RS03865 [WP_007069785_1]

45. CDP-diacylglycerol synthetase (n-C18:0), EC 2.7.7.41
   CTP + H+ + 1,2-dioctadecanoyl-sn-glycerol 3-phosphate => CDP-1,2-dioctadecanoylglycerol + Diphosphate  (cytosol)
   Genes: GCWU000321_RS02020 [WP_022027210_1]

46. Phosphatidylglycerol synthase (n-C18:0), EC 2.7.8.5
   CDP-1,2-dioctadecanoylglycerol + Glycerol 3-phosphate => CMP + H+ + Phosphatidylglycerophosphate (dioctadecanoyl, n-C18:0)  (cytosol)

47. Phosphatidylserine syntase (n-C18:0), EC 2.7.8.8
   CDP-1,2-dioctadecanoylglycerol + L-Serine => CMP + H+ + Phosphatidylserine (dioctadecanoyl, n-C18:0)  (cytosol)
   Genes: pssA [WP_007069590_1]

48. Phosphatidylserine decarboxylase (n-C18:0), EC 4.1.1.65
   H+ + Phosphatidylserine (dioctadecanoyl, n-C18:0) => CO2 + Phosphatidylethanolamine (dioctadecanoyl, n-C18:0)  (cytosol)
   Genes: GCWU000321_RS02875 [WP_007069591_1]

49. Acyl-(acyl carrier protein):phosphate acyltransferase (C18:1)
   H+ + Cis-octadec-11-enoyl-[acyl-carrier protein] (n-C18:1) + Phosphate => Acyl carrier protein + Octadecanoyl-phosphate (n-C18:1)  (cytosol)
   Genes: plsX [WP_007069713_1]

50. Acyl-phosphate:glycerol-3-phosphate acyltransferase (C18:1)
   Glycerol 3-phosphate + Octadecanoyl-phosphate (n-C18:1) => 1-octadec-11-enoyl-sn-glycerol 3-phosphate + H+ + Phosphate  (cytosol)
   Genes: plsY [WP_007069845_1]

51. 1-octadec-7-enoyl-sn-glycerol 3-phosphate O-acyltransferase (n-C18:1), EC 2.3.1.51
   1-octadec-11-enoyl-sn-glycerol 3-phosphate + Cis-octadec-11-enoyl-[acyl-carrier protein] (n-C18:1) => Acyl carrier protein + 1,2-dioctadec-11-enoyl-sn-glycerol 3-phosphate  (cytosol)
   Genes: GCWU000321_RS03865 [WP_007069785_1]

52. CDP-diacylglycerol synthetase (n-C18:1), EC 2.7.7.41
   CTP + H+ + 1,2-dioctadec-11-enoyl-sn-glycerol 3-phosphate => CDP-1,2-dioctadec-11-enoylglycerol + Diphosphate  (cytosol)
   Genes: GCWU000321_RS02020 [WP_022027210_1]

53. Phosphatidylglycerol synthase (n-C18:1), EC 2.7.8.5
   CDP-1,2-dioctadec-11-enoylglycerol + Glycerol 3-phosphate => CMP + H+ + Phosphatidylglycerophosphate (dioctadec-11-enoyl, n-C18:1)  (cytosol)

54. Phosphatidylglycerol phosphate phosphatase (n-C18:1), EC 3.1.3.27
   H2O + Phosphatidylglycerophosphate (dioctadec-11-enoyl, n-C18:1) => Phosphatidylglycerol (dioctadec-11-enoyl, n-C18:1) + Phosphate  (cytosol)

55. Phosphatidylserine syntase (n-C18:1), EC 2.7.8.8
   CDP-1,2-dioctadec-11-enoylglycerol + L-Serine => CMP + H+ + Phosphatidylserine (dioctadec-11-enoyl, n-C18:1)  (cytosol)
   Genes: pssA [WP_007069590_1]

56. Phosphatidylserine decarboxylase (n-C18:1), EC 4.1.1.65
   H+ + Phosphatidylserine (dioctadec-11-enoyl, n-C18:1) => CO2 + Phosphatidylethanolamine (dioctadec-11-enoyl, n-C18:1)  (cytosol)
   Genes: GCWU000321_RS02875 [WP_007069591_1]

57. Diacylglycerol kinase (n-C12:0)
   1,2-Diacyl-sn-glycerol (didodecanoyl, n-C12:0) + ATP => ADP + H+ + 1,2-didodecanoyl-sn-glycerol 3-phosphate  (cytosol)
   Genes: WP_007070795.1

58. Diacylglycerol kinase (n-C14:0)
   1,2-Diacyl-sn-glycerol (ditetradecanoyl, n-C14:0) + ATP => ADP + H+ + 1,2-ditetradecanoyl-sn-glycerol 3-phosphate  (cytosol)
   Genes: WP_007070795.1

59. Diacylglycerol kinase (n-C16:0), EC 2.7.1.107
   1,2-Diacyl-sn-glycerol (dihexadecanoyl, n-C16:0) + ATP => ADP + H+ + 1,2-dihexadecanoyl-sn-glycerol 3-phosphate  (cytosol)
   Genes: WP_007070795.1

60. Diacylglycerol kinase (n-C16:1)
   1,2-Diacyl-sn-glycerol (dihexadec-9-enoyl, n-C16:1) + ATP => ADP + H+ + 1,2-dihexadec-9-enoyl-sn-glycerol 3-phosphate  (cytosol)
   Genes: WP_007070795.1

61. Diacylglycerol kinase (n-C18:0)
   1,2-Diacyl-sn-glycerol (dioctadecanoyl, n-C18:0) + ATP => ADP + H+ + 1,2-dioctadecanoyl-sn-glycerol 3-phosphate  (cytosol)
   Genes: WP_007070795.1

62. Diacylglycerol kinase (n-C18:1)
   1,2-Diacyl-sn-glycerol (dioctadec-11-enoyl, n-C18:1) + ATP => ADP + H+ + 1,2-dioctadec-11-enoyl-sn-glycerol 3-phosphate  (cytosol)
   Genes: WP_007070795.1

63. Glycerol-3-phosphate acyltransferase (C12:0), EC 2.3.1.15
   Dodecanoyl-ACP (n-C12:0ACP) + Glycerol 3-phosphate => 1-dodecanoyl-sn-glycerol 3-phosphate + Acyl carrier protein  (cytosol)
   Genes: plsX [WP_007069713_1]

64. Glycerol-3-phosphate acyltransferase (C14:0), EC 2.3.1.15
   Glycerol 3-phosphate + Myristoyl-ACP (n-C14:0ACP) => 1-tetradecanoyl-sn-glycerol 3-phosphate + Acyl carrier protein  (cytosol)
   Genes: plsX [WP_007069713_1]

65. Glycerol-3-phosphate acyltransferase (C16:0), EC 2.3.1.15
   Glycerol 3-phosphate + Palmitoyl-ACP (n-C16:0ACP) => 1-hexadecanoyl-sn-glycerol 3-phosphate + Acyl carrier protein  (cytosol)
   Genes: plsX [WP_007069713_1] or plsY [WP_007069845_1]

66. Glycerol-3-phosphate acyltransferase (C16:1), EC 2.3.1.15
   Glycerol 3-phosphate + Cis-hexadec-9-enoyl-[acyl-carrier protein] (n-C16:1) => 1-hexadec-9-enoyl-sn-glycerol 3-phosphate + Acyl carrier protein  (cytosol)
   Genes: plsX [WP_007069713_1] or plsY [WP_007069845_1]

67. Glycerol-3-phosphate acyltransferase (C18:0), EC 2.3.1.15
   Glycerol 3-phosphate + Octadecanoyl-ACP (n-C18:0ACP) => 1-octadecanoyl-sn-glycerol 3-phosphate + Acyl carrier protein  (cytosol)
   Genes: plsX [WP_007069713_1] or plsY [WP_007069845_1]

68. Glycerol-3-phosphate acyltransferase (C18:1), EC 2.3.1.15
   Glycerol 3-phosphate + Cis-octadec-11-enoyl-[acyl-carrier protein] (n-C18:1) => 1-octadec-11-enoyl-sn-glycerol 3-phosphate + Acyl carrier protein  (cytosol)
   Genes: plsX [WP_007069713_1] or plsY [WP_007069845_1]

69. Glycerol-3-phosphate dehydrogenase (NAD), EC 1.1.1.94
   Glycerol 3-phosphate + NAD+ <=> Dihydroxyacetone phosphate + H+ + NADH  (cytosol)
   Genes: GCWU000321_RS04180 [WP_007069844_1]

70. Phosphatidate phosphatase (periplasmic, n-C12:0)
   H2O + 1,2-didodecanoyl-sn-glycerol 3-phosphate => 1,2-Diacyl-sn-glycerol (didodecanoyl, n-C12:0) + Phosphate  (periplasm)

71. Phosphatidate phosphatase (periplasmic, n-C14:0)
   H2O + 1,2-ditetradecanoyl-sn-glycerol 3-phosphate => 1,2-Diacyl-sn-glycerol (ditetradecanoyl, n-C14:0) + Phosphate  (periplasm)

72. Phosphatidate phosphatase (periplasmic, n-C16:0), EC 3.1.3.4
   H2O + 1,2-dihexadecanoyl-sn-glycerol 3-phosphate => 1,2-Diacyl-sn-glycerol (dihexadecanoyl, n-C16:0) + Phosphate  (periplasm)

73. Phosphatidate phosphatase (periplasmic, n-C18:0)
   H2O + 1,2-dioctadecanoyl-sn-glycerol 3-phosphate => 1,2-Diacyl-sn-glycerol (dioctadecanoyl, n-C18:0) + Phosphate  (periplasm)

74. Phosphatidylglycerol phosphate phosphatase (periplasm, n-C14:0), EC 3.1.3.27
   H2O + Phosphatidylglycerophosphate (didodecanoyl, n-C12:0) => Phosphatidylglycerol (didodecanoyl, n-C12:0) + Phosphate  (periplasm)

75. Phospholipase A1 (phosphatidylglycerol, n-C12:0) (periplasm)
   H2O + Phosphatidylglycerol (didodecanoyl, n-C12:0) => 2-Acyl-sn-glycero-3-phosphoglycerol (n-C12:0) + Dodecanoate (n-C12:0) + H+  (periplasm)

76. Phospholipase A2 (phosphatidylglycerol, n-C12:0) (periplasm)
   H2O + Phosphatidylglycerol (didodecanoyl, n-C12:0) => 1-Acyl-sn-glycero-3-phosphoglycerol (n-C12:0) + Dodecanoate (n-C12:0) + H+  (periplasm)

77. Lysophospholipase L1 (2-acylglycerophosphoglycerol, n-C12:0) (periplasm)
   1-Acyl-sn-glycero-3-phosphoglycerol (n-C12:0) + H2O => Dodecanoate (n-C12:0) + Glycerophosphoglycerol + H+  (periplasm)
   Genes: WP_007070193.1

78. Glycerophosphodiester phosphodiesterase (Glycerophosphoglycerol), EC 3.1.4.46
   Glycerophosphoglycerol + H2O => Glycerol + Glycerol 3-phosphate + H+  (periplasm)

79. Cardiolipin synthase (periplasmic, n-C18:1)
   2 Phosphatidylglycerol (dioctadec-11-enoyl, n-C18:1) <=> Cardiolipin (tetraoctadec-11-enoyl, n-C18:1) + Glycerol  (periplasm)

80. Cardiolipin hydrolase (periplasm, n-C18:1)
   Cardiolipin (tetraoctadec-11-enoyl, n-C18:1) + H2O => H+ + 1,2-dioctadec-11-enoyl-sn-glycerol 3-phosphate + Phosphatidylglycerol (dioctadec-11-enoyl, n-C18:1)  (periplasm)

81. Phosphatidate phosphatase (periplasmic, n-C18:1)
   H2O + 1,2-dioctadec-11-enoyl-sn-glycerol 3-phosphate => 1,2-Diacyl-sn-glycerol (dioctadec-11-enoyl, n-C18:1) + Phosphate  (periplasm)

82. Phospholipase A2 (phosphatidate, n-C18:1) (periplasm)
   H2O + 1,2-dioctadec-11-enoyl-sn-glycerol 3-phosphate => 1-octadec-11-enoyl-sn-glycerol 3-phosphate + H+ + Octadecenoate (n-C18:1)  (periplasm)

83. Lysophospholipase L1 (2-acylglycerophosphotidate, n-C18:1) (periplasm)
   1-octadec-11-enoyl-sn-glycerol 3-phosphate + H2O => Glycerol 3-phosphate + H+ + Octadecenoate (n-C18:1)  (periplasm)
   Genes: WP_007070193.1

84. Phospholipase A2 (phosphatidylglycerol, n-C18:1) (periplasm)
   H2O + Phosphatidylglycerol (dioctadec-11-enoyl, n-C18:1) => 1-Acyl-sn-glycero-3-phosphoglycerol (n-C18:1) + H+ + Octadecenoate (n-C18:1)  (periplasm)

85. Lysophospholipase L1 (2-acylglycerophosphoglycerol, n-C18:1) (periplasm)
   1-Acyl-sn-glycero-3-phosphoglycerol (n-C18:1) + H2O => Glycerophosphoglycerol + H+ + Octadecenoate (n-C18:1)  (periplasm)
   Genes: WP_007070193.1

86. Phosphatidylglycerol phosphate phosphatase (periplasm, n-C14:0)
   H2O + Phosphatidylglycerophosphate (ditetradecanoyl, n-C14:0) => Phosphatidylglycerol (ditetradecanoyl, n-C14:0) + Phosphate  (periplasm)

87. Phospholipase A1 (phosphatidylglycerol, n-C14:0) (periplasm)
   H2O + Phosphatidylglycerol (ditetradecanoyl, n-C14:0) => 2-Acyl-sn-glycero-3-phosphoglycerol (n-C14:0) + H+ + Tetradecanoate (n-C14:0)  (periplasm)

88. Phospholipase A2 (phosphatidylglycerol, n-C14:0) (periplasm)
   H2O + Phosphatidylglycerol (ditetradecanoyl, n-C14:0) => 1-Acyl-sn-glycero-3-phosphoglycerol (n-C14:0) + H+ + Tetradecanoate (n-C14:0)  (periplasm)

89. Lysophospholipase L1 (2-acylglycerophosphoglycerol, n-C14:0) (periplasm)
   1-Acyl-sn-glycero-3-phosphoglycerol (n-C14:0) + H2O => Glycerophosphoglycerol + H+ + Tetradecanoate (n-C14:0)  (periplasm)
   Genes: WP_007070193.1

90. Phosphatidylglycerol phosphate phosphatase (periplasm, n-C14:1)
   H2O + Phosphatidylglycerophosphate (ditetradec-7-enoyl, n-C14:1) => Phosphatidylglycerol (ditetradec-7-enoyl, n-C14:1) + Phosphate  (periplasm)

91. Phospholipase A2 (phosphatidylglycerol, n-C14:1) (periplasm)
   H2O + Phosphatidylglycerol (ditetradec-7-enoyl, n-C14:1) => 1-Acyl-sn-glycero-3-phosphoglycerol (n-C14:1) + H+ + Tetradecenoate (n-C14:1)  (periplasm)

92. Lysophospholipase L1 (2-acylglycerophosphoglycerol, n-C14:1) (periplasm)
   1-Acyl-sn-glycero-3-phosphoglycerol (n-C14:1) + H2O => Glycerophosphoglycerol + H+ + Tetradecenoate (n-C14:1)  (periplasm)
   Genes: WP_007070193.1

93. Phosphatidylglycerol phosphate phosphatase (periplasm, n-C16:0), EC 3.1.3.27
   H2O + Phosphatidylglycerophosphate (dihexadecanoyl, n-C16:0) => Phosphatidylglycerol (dihexadecanoyl, n-C16:0) + Phosphate  (periplasm)

94. Phospholipase A1 (phosphatidylglycerol, n-C16:0) (periplasm)
   H2O + Phosphatidylglycerol (dihexadecanoyl, n-C16:0) => 2-Acyl-sn-glycero-3-phosphoglycerol (n-C16:0) + H+ + Hexadecanoate (n-C16:0)  (periplasm)

95. Phospholipase A2 (phosphatidylglycerol, n-C16:0) (periplasm)
   H2O + Phosphatidylglycerol (dihexadecanoyl, n-C16:0) => 1-Acyl-sn-glycero-3-phosphoglycerol (n-C16:0) + H+ + Hexadecanoate (n-C16:0)  (periplasm)

96. Lysophospholipase L1 (2-acylglycerophosphoglycerol, n-C16:0) (periplasm)
   1-Acyl-sn-glycero-3-phosphoglycerol (n-C16:0) + H2O => Glycerophosphoglycerol + H+ + Hexadecanoate (n-C16:0)  (periplasm)
   Genes: WP_007070193.1

97. Phosphatidylglycerol phosphate phosphatase (periplasm, n-C16:1), EC 3.1.3.27
   H2O + Phosphatidylglycerophosphate (dihexadec-9-enoyl, n-C16:1) => Phosphatidylglycerol (dihexadec-9-enoyl, n-C16:1) + Phosphate  (periplasm)

98. Phospholipase A2 (phosphatidylglycerol, n-C16:1) (periplasm)
   H2O + Phosphatidylglycerol (dihexadec-9-enoyl, n-C16:1) => 1-Acyl-sn-glycero-3-phosphoglycerol (n-C16:1) + H+ + Hexadecenoate (n-C16:1)  (periplasm)

99. Lysophospholipase L1 (2-acylglycerophosphoglycerol, n-C16:1) (periplasm)
   1-Acyl-sn-glycero-3-phosphoglycerol (n-C16:1) + H2O => Glycerophosphoglycerol + H+ + Hexadecenoate (n-C16:1)  (periplasm)
   Genes: WP_007070193.1

100. Phosphatidylglycerol phosphate phosphatase (periplasm, n-C18:0), EC 3.1.3.27
   H2O + Phosphatidylglycerophosphate (dioctadecanoyl, n-C18:0) => Phosphatidylglycerol (dioctadecanoyl, n-C18:0) + Phosphate  (periplasm)

101. Phospholipase A1 (phosphatidylglycerol, n-C18:0) (periplasm)
   H2O + Phosphatidylglycerol (dioctadecanoyl, n-C18:0) => 2-Acyl-sn-glycero-3-phosphoglycerol (n-C18:0) + H+ + Octadecanoate (n-C18:0)  (periplasm)

102. Phospholipase A2 (phosphatidylglycerol, n-C18:0) (periplasm)
   H2O + Phosphatidylglycerol (dioctadecanoyl, n-C18:0) => 1-Acyl-sn-glycero-3-phosphoglycerol (n-C18:0) + H+ + Octadecanoate (n-C18:0)  (periplasm)

103. Lysophospholipase L1 (2-acylglycerophosphoglycerol, n-C18:0) (periplasm)
   1-Acyl-sn-glycero-3-phosphoglycerol (n-C18:0) + H2O => Glycerophosphoglycerol + H+ + Octadecanoate (n-C18:0)  (periplasm)
   Genes: WP_007070193.1

104. Phosphatidylglycerol phosphate phosphatase (periplasm, n-C18:1), EC 3.1.3.27
   H2O + Phosphatidylglycerophosphate (dioctadec-11-enoyl, n-C18:1) => Phosphatidylglycerol (dioctadec-11-enoyl, n-C18:1) + Phosphate  (periplasm)

105. Phospholipase A2 (phosphatidate, n-C14:1) (periplasm), EC 3.1.1.4
   H2O + 1,2-ditetradec-7-enoyl-sn-glycerol 3-phosphate => 1-tetradec-7-enoyl-sn-glycerol 3-phosphate + H+ + Tetradecenoate (n-C14:1)  (periplasm)

106. Lysophospholipase L1 (2-acylglycerophosphotidate, n-C14:1) (periplasm), EC 3.1.1.5
   1-tetradec-7-enoyl-sn-glycerol 3-phosphate + H2O => Glycerol 3-phosphate + H+ + Tetradecenoate (n-C14:1)  (periplasm)
   Genes: WP_007070193.1

107. Phospholipase A2 (phosphatidate, n-C16:1) (periplasm)
   H2O + 1,2-dihexadec-9-enoyl-sn-glycerol 3-phosphate => 1-hexadec-9-enoyl-sn-glycerol 3-phosphate + H+ + Hexadecenoate (n-C16:1)  (periplasm)

108. Lysophospholipase L1 (2-acylglycerophosphotidate, n-C16:1) (periplasm)
   1-hexadec-9-enoyl-sn-glycerol 3-phosphate + H2O => Glycerol 3-phosphate + H+ + Hexadecenoate (n-C16:1)  (periplasm)
   Genes: WP_007070193.1

109. Phospholipase A2 (phosphatidylethanolamine, n-C12:0) (periplasm)
   H2O + Phosphatidylethanolamine (didodecanoyl, n-C12:0) => 1-Acyl-sn-glycero-3-phosphoethanolamine (n-C12:0) + Dodecanoate (n-C12:0) + H+  (periplasm)

110. Lysophospholipase L1 (2-acylglycerophosphoethanolamine, n-C12:0) (periplasm)
   1-Acyl-sn-glycero-3-phosphoethanolamine (n-C12:0) + H2O => Dodecanoate (n-C12:0) + Sn-Glycero-3-phosphoethanolamine + H+  (periplasm)
   Genes: WP_007070193.1

111. Phospholipase A2 (phosphatidylethanolamine, n-C14:0) (periplasm)
   H2O + Phosphatidylethanolamine (ditetradecanoyl, n-C14:0) => 1-Acyl-sn-glycero-3-phosphoethanolamine (n-C14:0) + H+ + Tetradecanoate (n-C14:0)  (periplasm)

112. Lysophospholipase L1 (2-acylglycerophosphoethanolamine, n-C14:0) (periplasm)
   1-Acyl-sn-glycero-3-phosphoethanolamine (n-C14:0) + H2O => Sn-Glycero-3-phosphoethanolamine + H+ + Tetradecanoate (n-C14:0)  (periplasm)
   Genes: WP_007070193.1

113. Phospholipase A2 (phosphatidylethanolamine, n-C14:1) (periplasm)
   H2O + Phosphatidylethanolamine (ditetradec-7-enoyl, n-C14:1) => 1-Acyl-sn-glycero-3-phosphoethanolamine (n-C14:1) + H+ + Tetradecenoate (n-C14:1)  (periplasm)

114. Lysophospholipase L1 (2-acylglycerophosphoethanolamine, n-C14:1) (periplasm)
   1-Acyl-sn-glycero-3-phosphoethanolamine (n-C14:1) + H2O => Sn-Glycero-3-phosphoethanolamine + H+ + Tetradecenoate (n-C14:1)  (periplasm)
   Genes: WP_007070193.1

115. Phospholipase A2 (phosphatidylethanolamine, n-C16:0) (periplasm)
   H2O + Phosphatidylethanolamine (dihexadecanoyl, n-C16:0) => 1-Acyl-sn-glycero-3-phosphoethanolamine (n-C16:0) + H+ + Hexadecanoate (n-C16:0)  (periplasm)

116. Lysophospholipase L1 (2-acylglycerophosphoethanolamine, n-C16:0) (periplasm)
   1-Acyl-sn-glycero-3-phosphoethanolamine (n-C16:0) + H2O => Sn-Glycero-3-phosphoethanolamine + H+ + Hexadecanoate (n-C16:0)  (periplasm)
   Genes: WP_007070193.1

117. Phospholipase A2 (phosphatidylethanolamine, n-C18:0) (periplasm)
   H2O + Phosphatidylethanolamine (dioctadecanoyl, n-C18:0) => 1-Acyl-sn-glycero-3-phosphoethanolamine (n-C18:0) + H+ + Octadecanoate (n-C18:0)  (periplasm)

118. Lysophospholipase L1 (2-acylglycerophosphoethanolamine, n-C18:0) (periplasm)
   1-Acyl-sn-glycero-3-phosphoethanolamine (n-C18:0) + H2O => Sn-Glycero-3-phosphoethanolamine + H+ + Octadecanoate (n-C18:0)  (periplasm)
   Genes: WP_007070193.1

Genes: plsX, GCWU000321_RS03865, plsY, WP_007070795.1, GCWU000321_RS02020, GCWU000321_RS04180, WP_007070193.1, GCWU000321_RS02875, pssA

Subsystem: Glycerophospholipid metabolism